Path2Models BMID000000140307: Pentose and glucuronate interconversions
Organism: Streptococcus pneumoniae (strain ATCC BAA-255 / R6)
8 reactions and 14 genes.
The model assigns no subsystems; reactions are grouped by the KEGG pathway of their KEGG reaction, so a group may be only a fragment of its pathway. Arrows are two-way because the pipeline did not curate directions.

1. D-Ribulose-5-phosphate 3-epimerase (MNXR4653_i), EC 5.1.3.1
   D-xylulose 5-phosphate(2-) ⇌ D-ribulose 5-phosphate(2-)  (intracellular)
   Genes: spr1797 or MetaCyc_GJC8_1834_MONOMER

2. D-Ribitol-5-phosphate:NAD+ 2-oxidoreductase (MNXR14841_i), EC 1.1.1.137
   H(+) + NADH(2-) + D-ribulose 5-phosphate(2-) ⇌ D-ribitol 5-phosphate(2-) + NAD(+)  (intracellular)
   Genes: spr1148

3. D-Ribitol-5-phosphate:NADP+ 2-oxidoreductase (MNXR6842_i), EC 1.1.1.137
   H(+) + D-ribulose 5-phosphate(2-) + NADPH ⇌ D-ribitol 5-phosphate(2-) + NADP(+)  (intracellular)
   Genes: spr1148

4. UDP-glucose:NAD+ 6-oxidoreductase (MNXR24865_i), EC 1.1.1.22
   H2O + UDP-D-glucose(2-) + 2 NAD(+) ⇌ 3 H(+) + 2 NADH(2-) + UDP-alpha-D-glucuronate(3-)  (intracellular)
   Genes: spr0139 or spr0318 or MetaCyc_GJC8_146_MONOMER

5. 3-dehydro-L-gulonate-6-phosphate carboxy-lyase (MNXR3177_i), EC 4.1.1.85
   H(+) + 3-dehydro-L-gulonate 6-phosphate ⇌ L-xylulose 5-phosphate(2-) + CO(2)  (intracellular)
   Genes: spr1846 or MetaCyc_GJC8_1897_MONOMER

6. L-ribulose-5-phosphate 3-epimerase (MNXR5347_i), EC 5.-.-.-, 5.1.3.1, 5.1.3.22
   L-xylulose 5-phosphate(2-) ⇌ L-ribulose 5-phosphate(2-)  (intracellular)
   Genes: spr1845 or MetaCyc_GJC8_1896_MONOMER

7. L-ribulose-5-phosphate 4-epimerase (MNXR4588_i), EC 5.1.3.4
   D-xylulose 5-phosphate(2-) ⇌ L-ribulose 5-phosphate(2-)  (intracellular)
   Genes: spr1844 or MetaCyc_GJC8_1895_MONOMER

8. UTP:alpha-D-glucose-1-phosphate uridylyltransferase (MNXR37123_i), EC 2.7.7.9
   H(+) + diphosphate(3-) + UDP-D-glucose(2-) ⇌ H(+) + UTP (3-) + alpha-D-glucose 1-phosphate(2-)  (intracellular)
   Genes: spr1903 or MetaCyc_GJC8_1969_MONOMER

Genes: spr1797, MetaCyc_GJC8_1834_MONOMER, spr1846, MetaCyc_GJC8_1897_MONOMER, spr1844, MetaCyc_GJC8_1895_MONOMER, spr1148, spr1845, MetaCyc_GJC8_1896_MONOMER, spr1903, MetaCyc_GJC8_1969_MONOMER, spr0139, spr0318, MetaCyc_GJC8_146_MONOMER